Arginine and proline metabolism in an organism or community that the file does not name
Subsystem of Mycoplasmoidaceae_MAG_02_testmultiplegenomes (TheMEMOLab/SalmonMicrobialGenomeAtlas_SMGA), a genome-scale metabolic model of an organism or community that the file does not name. It holds 3 reactions and 6 genes.

reaction | equation | compartment | EC | gene rule | PMID
Arginine deiminase | L-arginine + H2O -> L-citrulline + Ammonium | cytosol | - | Mycoplasmoidaceae_MAG_02__testmultiplegenomes.RAST.CDS.423 or Mycoplasmoidaceae_MAG_02__testmultiplegenomes.RAST.CDS.422 or Mycoplasmoidaceae_MAG_02__testmultiplegenomes.RAST.CDS.421 | -
Carbamate kinase | ATP + CO2 + Ammonium <-> ADP + Carbamoyl phosphate + 2 H+ | cytosol | 2.7.2.2 | Mycoplasmoidaceae_MAG_02__testmultiplegenomes.RAST.CDS.427 | -
methylthioadenosine nucleosidase | 5-Methylthioadenosine + H2O -> 5-Methylthio-D-ribose + Adenine | cytosol | 3.2.2.16, 3.2.2.9 | (Mycoplasmoidaceae_MAG_02__testmultiplegenomes.RAST.CDS.606 or Mycoplasmoidaceae_MAG_02__testmultiplegenomes.RAST.CDS.270) and (Mycoplasmoidaceae_MAG_02__testmultiplegenomes.RAST.CDS.270 or Mycoplasmoidaceae_MAG_02__testmultiplegenomes.RAST.CDS.606) | -

Genes: Mycoplasmoidaceae_MAG_02__testmultiplegenomes.RAST.CDS.423, Mycoplasmoidaceae_MAG_02__testmultiplegenomes.RAST.CDS.422, Mycoplasmoidaceae_MAG_02__testmultiplegenomes.RAST.CDS.421, Mycoplasmoidaceae_MAG_02__testmultiplegenomes.RAST.CDS.427, Mycoplasmoidaceae_MAG_02__testmultiplegenomes.RAST.CDS.606, Mycoplasmoidaceae_MAG_02__testmultiplegenomes.RAST.CDS.270